# Cardiolipin Biosynthesis CL(18:2(9Z,12Z)/18:1(9Z)/20:4(5Z,8Z,11Z,14Z)/18:2(9Z,12Z)) (SMP0071272, PW072288)

Organism: Mus musculus
Category: Metabolic
Propagated by homology from PW030253

## Reactions and transport
1. NADH + Dihydroxyacetone phosphate + Hydrogen Ion => NAD + Glycerol 3-phosphate; enzyme: Glycerol-3-phosphate dehydrogenase [NAD(+)], cytoplasmic (Gpd1)
2. Linoleoyl-CoA + Glycerol 3-phosphate => Coenzyme A + LPA(18:2(9Z,12Z)/0:0); enzyme: Glycerol-3-phosphate acyltransferase 1, mitochondrial (Gpam)
3. Oleoyl-CoA + LPA(18:2(9Z,12Z)/0:0) => Coenzyme A + PA(18:2(9Z,12Z)/18:1(9Z)); enzyme: 1-acyl-sn-glycerol-3-phosphate acyltransferase epsilon (Agpat5)
4. Transport: PA(18:2(9Z,12Z)/18:1(9Z)) [Mitochondrial Outer Membrane] => PA(18:2(9Z,12Z)/18:1(9Z)) [Mitochondrial Inner Membrane]
5. Cytidine triphosphate + PA(18:2(9Z,12Z)/18:1(9Z)) => CDP-DG(18:2(9Z,12Z)/18:1(9Z)) + Pyrophosphate; enzyme: Phosphatidate cytidylyltransferase 2 (Cds2); EC 2.7.7.41
6. CDP-DG(18:2(9Z,12Z)/18:1(9Z)) + Glycerol 3-phosphate => Cytidine monophosphate + PGP(18:2(9Z,12Z)/18:1(9Z)); enzyme: CDP-diacylglycerol--glycerol-3-phosphate 3-phosphatidyltransferase, mitochondrial (Pgs1); EC 2.7.8.5
7. Water + PGP(18:2(9Z,12Z)/18:1(9Z)) => PG(18:2(9Z,12Z)/18:1(9Z)) + Phosphate; enzyme: Phosphatidylglycerophosphatase and protein-tyrosine phosphatase 1 (Ptpmt1)
8. PG(18:2(9Z,12Z)/18:1(9Z)) + CDP-DG(20:4(5Z,8Z,11Z,14Z)/18:2(9Z,12Z)) => Cytidine monophosphate + CL(18:2(9Z,12Z)/18:1(9Z)/20:4(5Z,8Z,11Z,14Z)/18:2(9Z,12Z)); enzyme: Cardiolipin synthase (CMP-forming) (Crls1)

## Linked pathways
Glycolysis via Dihydroxyacetone phosphate

## Proteins
Glycerol-3-phosphate acyltransferase 1, mitochondrial (Gpam, Q61586); Phosphatidylglycerophosphatase and protein-tyrosine phosphatase 1 (Ptpmt1, Q66GT5); CDP-diacylglycerol--glycerol-3-phosphate 3-phosphatidyltransferase, mitochondrial (Pgs1, Q8BHF7); Phosphatidate cytidylyltransferase 2 (Cds2, Q99L43); 1-acyl-sn-glycerol-3-phosphate acyltransferase epsilon (Agpat5, Q9D1E8); Cardiolipin synthase (CMP-forming) (Crls1, Q80ZM8); Glycerol-3-phosphate dehydrogenase [NAD(+)], cytoplasmic (Gpd1, P13707)

## Metabolites
CDP-DG(18:2(9Z,12Z)/18:1(9Z)); CDP-DG(20:4(5Z,8Z,11Z,14Z)/18:2(9Z,12Z)); CL(18:2(9Z,12Z)/18:1(9Z)/20:4(5Z,8Z,11Z,14Z)/18:2(9Z,12Z)); Coenzyme A; Cytidine monophosphate; Cytidine triphosphate; Dihydroxyacetone phosphate; Glycerol 3-phosphate; Hydrogen Ion; LPA(18:2(9Z,12Z)/0:0); Linoleoyl-CoA; NAD; NADH; Oleoyl-CoA; PA(18:2(9Z,12Z)/18:1(9Z)); PG(18:2(9Z,12Z)/18:1(9Z)); PGP(18:2(9Z,12Z)/18:1(9Z)); Phosphate; Pyrophosphate; Water

## Summary
Cardiolipin (CL) is an important component of the inner mitochondrial membrane where it constitutes about 20% of the total lipid composition. It is essential for the optimal function of numerous enzymes that are involved in mitochondrial energy metabolism (Wikipedia). Cardiolipin biosynthesis occurs mainly in the mitochondria, but there also exists an alternative synthesis route for CDP-diacylglycerol that takes place in the endoplasmic reticulum. This second route may supplement this pathway. All membrane-localized enzymes are coloured dark green in the image. First, dihydroxyacetone phosphate (or glycerone phosphate) from glycolysis is used by the cytosolic enzyme glycerol-3-phosphate dehydrogenase [NAD(+)] to synthesize sn-glycerol 3-phosphate. Second, the mitochondrial outer membrane enzyme glycerol-3-phosphate acyltransferase esterifies an acyl-group to the sn-1 position of sn-glycerol 3-phosphate to form 1-acyl-sn-glycerol 3-phosphate (lysophosphatidic acid or LPA). Third, the enzyme 1-acyl-sn-glycerol-3-phosphate acyltransferase converts LPA into phosphatidic acid (PA or 1,2-diacyl-sn-glycerol 3-phosphate) by esterifying an acyl-group to the sn-2 position of the glycerol backbone. PA is then transferred to the inner mitochondrial membrane to continue cardiolipin synthesis. Fourth, magnesium-dependent phosphatidate cytidylyltransferase catalyzes the conversion of PA into CDP-diacylglycerol. Fifth, CDP-diacylglycerol--glycerol-3-phosphate 3-phosphatidyltransferase synthesizes phosphatidylglycerophosphate (PGP). Sixth, phosphatidylglycerophosphatase and protein-tyrosine phosphatase dephosphorylates PGP to form phosphatidylglycerol (PG). Last, cardiolipin synthase catalyzes the synthesis of cardiolipin by transferring a phosphatidyl group from a second CDP-diacylglycerol to PG. It requires a divalent metal cation cofactor.

## References
PMID 22409430